glycolysis III (from glucose) in an organism or community that the file does not name
Subsystem of gapseq_com (YunliEricHsieh/IMIC), a genome-scale metabolic model of an organism or community that the file does not name. It holds 50 reactions and 54 genes.
The model file names no subsystems; reactions are grouped by the subsystem or pathway that their identifiers have in BiGG, VMH, KEGG or MetaCyc, so a group may be only a fragment of its pathway.

1. ATP:pyruvate 2-O-phosphotransferase (MNXR103371_c8)
   H+-c0 + ADP-c0 + Phosphoenolpyruvate-c0 => Pyruvate-c0 + ATP-c0  (c 8)
   Genes: HLX50_12095

2. ATP:D-glucose 6-phosphotransferase (MNXR191953_c8)
   D-Glucose-c0 + ATP-c0 => H+-c0 + D-glucose-6-phosphate-c0 + ADP-c0  (c 8)
   Genes: HLX50_12885

3. D-glucose-6-phosphate aldose-ketose-isomerase (MNXR191975_c8)
   D-glucose-6-phosphate-c0 => D-fructose-6-phosphate-c0  (c 8)
   Genes: HLX50_01315 or HLX50_08790 or HLX50_21035

4. ATP:D-fructose-6-phosphate 1-phosphotransferase (MNXR145952_c8)
   D-fructose-6-phosphate-c0 + ATP-c0 => H+-c0 + D-fructose-1,6-bisphosphate-c0 + ADP-c0  (c 8)
   Genes: HLX50_09425

5. D-fructose-1,6-bisphosphate D-glyceraldehyde-3-phosphate-lyase (glycerone-phosphate-forming) (MNXR153519_c8)
   D-fructose-1,6-bisphosphate-c0 => Glyceraldehyde3-phosphate-c0 + Glycerone-phosphate-c0  (c 8)
   Genes: HLX50_03260 or HLX50_14990 or HLX50_20295 or HLX50_22670

6. D-glyceraldehyde-3-phosphate aldose-ketose-isomerase (MNXR146574_c8)
   Glyceraldehyde3-phosphate-c0 => Glycerone-phosphate-c0  (c 8)
   Genes: HLX50_21900

7. D-glyceraldehyde-3-phosphate aldose-ketose-isomerase (MNXR146574_c8_r)
   Glycerone-phosphate-c0 => Glyceraldehyde3-phosphate-c0  (c 8)
   Genes: HLX50_07855

8. D-glyceraldehyde-3-phosphate:NAD+ oxidoreductase (phosphorylating) (MNXR191943_c8)
   Glyceraldehyde3-phosphate-c0 + NAD-c0 + Phosphate-c0 => H+-c0 + NADH-c0 + 1,3-Bisphospho-D-glycerate-c0  (c 8)
   Genes: HLX50_07235

9. D-glyceraldehyde-3-phosphate:NAD+ oxidoreductase (phosphorylating) (MNXR191943_c8_r)
   H+-c0 + NADH-c0 + 1,3-Bisphospho-D-glycerate-c0 => Glyceraldehyde3-phosphate-c0 + NAD-c0 + Phosphate-c0  (c 8)
   Genes: HLX50_11865

10. D-fructose-1,6-bisphosphate D-glyceraldehyde-3-phosphate-lyase (glycerone-phosphate-forming) (MNXR153519_c8_r)
   Glyceraldehyde3-phosphate-c0 + Glycerone-phosphate-c0 => D-fructose-1,6-bisphosphate-c0  (c 8)
   Genes: HLX50_00995

11. ATP:3-phospho-D-glycerate 1-phosphotransferase (MNXR191159_c8_r)
   1,3-Bisphospho-D-glycerate-c0 + ADP-c0 => ATP-c0 + 3-Phosphoglycerate-c0  (c 8)
   Genes: HLX50_07235

12. ATP:3-phospho-D-glycerate 1-phosphotransferase (MNXR191159_c8)
   ATP-c0 + 3-Phosphoglycerate-c0 => 1,3-Bisphospho-D-glycerate-c0 + ADP-c0  (c 8)
   Genes: HLX50_05355 or HLX50_09775 or HLX50_10420 or HLX50_18945 or HLX50_19225

13. ATP:beta-D-glucose 6-phosphotransferase (MNXR107081_c8)
   beta-D-Glucose-c0 + ATP-c0 => H+-c0 + beta-D-Glucose 6-phosphate-c0 + ADP-c0  (c 8)
   Genes: HLX50_04480

14. beta-D-Glucose 6-phosphate ketol-isomerase (MNXR191976_c8)
   beta-D-Glucose 6-phosphate-c0 => D-fructose-6-phosphate-c0  (c 8)
   Genes: HLX50_08110

15. CTP:D-fructose-6-phosphate 1-phosphotransferase (MNXR173114_c8)
   CTP-c0 + D-fructose-6-phosphate-c0 => H+-c0 + CDP-c0 + D-fructose-1,6-bisphosphate-c0  (c 8)

16. CTP:pyruvate 2-O-phosphotransferase (MNXR188730_c8)
   H+-c0 + CDP-c0 + Phosphoenolpyruvate-c0 => CTP-c0 + Pyruvate-c0  (c 8)
   Genes: HLX50_10420

17. CTP:Sedoheptulose 7-phosphate 1-phosphotransferase (MNXR134290_c8)
   CTP-c0 + Sedoheptulose7-phosphate-c0 => H+-c0 + CDP-c0 + Sedoheptulose 1,7-bisphosphate-c0  (c 8)
   Genes: HLX50_12035

18. GTP:pyruvate 2-O-phosphotransferase (MNXR188179_c8)
   H+-c0 + GDP-c0 + Phosphoenolpyruvate-c0 => GTP-c0 + Pyruvate-c0  (c 8)

19. UTP:pyruvate 2-O-phosphotransferase (MNXR188728_c8)
   H+-c0 + UDP-c0 + Phosphoenolpyruvate-c0 => UTP-c0 + Pyruvate-c0  (c 8)
   Genes: HLX50_05565

20. UTP:D-fructose-6-phosphate 1-phosphotransferase (MNXR173115_c8)
   UTP-c0 + D-fructose-6-phosphate-c0 => H+-c0 + UDP-c0 + D-fructose-1,6-bisphosphate-c0  (c 8)
   Genes: HLX50_12020

21. ITP:pyruvate 2-O-phosphotransferase (MNXR189836_c8)
   H+-c0 + IDP-c0 + Phosphoenolpyruvate-c0 => ITP-c0 + Pyruvate-c0  (c 8)
   Genes: HLX50_21970

22. ITP:D-fructose-6-phosphate 1-phosphotransferase (MNXR173116_c8)
   ITP-c0 + D-fructose-6-phosphate-c0 => H+-c0 + IDP-c0 + D-fructose-1,6-bisphosphate-c0  (c 8)
   Genes: HLX50_01315 or HLX50_08790 or HLX50_21035

23. dATP:pyruvate 2-O-phosphotransferase (MNXR97145_c8)
   H+-c0 + Phosphoenolpyruvate-c0 + dADP-c0 => Pyruvate-c0 + dATP-c0  (c 8)
   Genes: HLX50_09280

24. dGTP:pyruvate 2-O-phosphotransferase (MNXR95613_c8)
   H+-c0 + dGDP-c0 + Phosphoenolpyruvate-c0 => Pyruvate-c0 + dGTP-c0  (c 8)
   Genes: HLX50_21900

25. NTP:pyruvate O2-phosphotransferase (MNXR147613_c8)
   H+-c0 + Phosphoenolpyruvate-c0 + NDP-c0 => Pyruvate-c0 + NTP-c0  (c 8)
   Genes: HLX50_10965

26. ITP:Sedoheptulose 7-phosphate 1-phosphotransferase (MNXR134292_c8)
   ITP-c0 + Sedoheptulose7-phosphate-c0 => H+-c0 + IDP-c0 + Sedoheptulose 1,7-bisphosphate-c0  (c 8)

27. Sedoheptulose 1,7-bisphosphate D-glyceraldehyde-3-phosphate-lyase (MNXR146784_c8)
   Sedoheptulose 1,7-bisphosphate-c0 => D-Erythrose4-phosphate-c0 + Glycerone-phosphate-c0  (c 8)
   Genes: HLX50_07790

28. Sedoheptulose 1,7-bisphosphate D-glyceraldehyde-3-phosphate-lyase (MNXR146784_c8_r)
   D-Erythrose4-phosphate-c0 + Glycerone-phosphate-c0 => Sedoheptulose 1,7-bisphosphate-c0  (c 8)
   Genes: HLX50_20590

29. D-Fructose 1-phosphate D-glyceraldehyde-3-phosphate-lyase (MNXR191073_c8_r)
   D-Glyceraldehyde-c0 + Glycerone-phosphate-c0 => D-fructose-1-phosphate-c0  (c 8)
   Genes: HLX50_05355 or HLX50_09775 or HLX50_10420 or HLX50_18945 or HLX50_19225

30. D-Fructose 1-phosphate D-glyceraldehyde-3-phosphate-lyase (MNXR191073_c8)
   D-fructose-1-phosphate-c0 => D-Glyceraldehyde-c0 + Glycerone-phosphate-c0  (c 8)

31. ITP:D-Tagatose 6-phosphate 1-phosphotransferase (MNXR189916_c8)
   ITP-c0 + D-Tagatose 6-phosphate-c0 => H+-c0 + D-Tagatose 1,6-biphosphate-c0 + IDP-c0  (c 8)
   Genes: HLX50_22225 or HLX50_23180

32. UTP:Sedoheptulose 7-phosphate 1-phosphotransferase (MNXR189046_c8)
   UTP-c0 + Sedoheptulose7-phosphate-c0 => H+-c0 + UDP-c0 + Sedoheptulose 1,7-bisphosphate-c0  (c 8)
   Genes: HLX50_20835

33. UTP:D-Tagatose 6-phosphate 1-phosphotransferase (MNXR108040_c8)
   UTP-c0 + D-Tagatose 6-phosphate-c0 => H+-c0 + UDP-c0 + D-Tagatose 1,6-biphosphate-c0  (c 8)
   Genes: HLX50_22225 or HLX50_23180

34. CTP:D-Tagatose 6-phosphate 1-phosphotransferase (MNXR189052_c8)
   CTP-c0 + D-Tagatose 6-phosphate-c0 => H+-c0 + CDP-c0 + D-Tagatose 1,6-biphosphate-c0  (c 8)
   Genes: HLX50_01260

35. D-glucose-6-phosphate aldose-ketose-isomerase (MNXR191975_c8_r)
   D-fructose-6-phosphate-c0 => D-glucose-6-phosphate-c0  (c 8)
   Genes: HLX50_08390

36. alpha-D-Glucose 6-phosphate ketol-isomerase (MNXR191107_c8)
   D-glucose-6-phosphate-c0 => beta-D-Glucose 6-phosphate-c0  (c 8)
   Genes: HLX50_05355 or HLX50_09775 or HLX50_10420 or HLX50_18945 or HLX50_19225

37. alpha-D-Glucose 6-phosphate ketol-isomerase (MNXR191107_c8_r)
   beta-D-Glucose 6-phosphate-c0 => D-glucose-6-phosphate-c0  (c 8)
   Genes: HLX50_04270 or HLX50_22380

38. beta-D-Glucose 6-phosphate ketol-isomerase (MNXR191976_c8_r)
   D-fructose-6-phosphate-c0 => beta-D-Glucose 6-phosphate-c0  (c 8)
   Genes: HLX50_09790

39. alpha-D-Glucose 6-phosphate ketol-isomerase (MNXR145972_c8_r)
   D-fructose-6-phosphate-c0 => alpha-D-Glucose 6-phosphate-c0  (c 8)
   Genes: HLX50_07270

40. alpha-D-Glucose 6-phosphate ketol-isomerase (MNXR145972_c8)
   alpha-D-Glucose 6-phosphate-c0 => D-fructose-6-phosphate-c0  (c 8)
   Genes: HLX50_09540 or HLX50_09810

41. ATP:Sedoheptulose 7-phosphate 1-phosphotransferase (MNXR145949_c8)
   ATP-c0 + Sedoheptulose7-phosphate-c0 => H+-c0 + ADP-c0 + Sedoheptulose 1,7-bisphosphate-c0  (c 8)
   Genes: HLX50_05355 or HLX50_09775 or HLX50_10420 or HLX50_18945 or HLX50_19225

42. ATP:D-tagatose-6-phosphate 1-phosphotransferase (MNXR145948_c8)
   D-Tagatose 6-phosphate-c0 + ATP-c0 => H+-c0 + D-Tagatose 1,6-biphosphate-c0 + ADP-c0  (c 8)
   Genes: HLX50_20565

43. ATP:alpha-D-glucose 6-phosphotransferase (MNXR191954_c8)
   alpha-D-Glucose-c0 + ATP-c0 => H+-c0 + alpha-D-Glucose 6-phosphate-c0 + ADP-c0  (c 8)
   Genes: HLX50_09170

44. 2-Phospho-D-glycerate 2,3-phosphomutase (MNXR102547_c8_r)
   3-Phosphoglycerate-c0 => 2-Phospho-D-glycerate-c0  (c 8)
   Genes: HLX50_07790

45. 2-phospho-D-glycerate hydro-lyase (phosphoenolpyruvate-forming) (MNXR97932_c8)
   2-Phospho-D-glycerate-c0 => Phosphoenolpyruvate-c0 + H2O-c0  (c 8)
   Genes: HLX50_07105 or HLX50_07185 or HLX50_07970 or HLX50_16125 or HLX50_19530 or HLX50_20155 or HLX50_22685 or HLX50_23205

46. 2-phospho-D-glycerate hydro-lyase (phosphoenolpyruvate-forming) (MNXR97932_c8_r)
   Phosphoenolpyruvate-c0 + H2O-c0 => 2-Phospho-D-glycerate-c0  (c 8)
   Genes: HLX50_21315

47. 2-Phospho-D-glycerate 2,3-phosphomutase (MNXR102547_c8)
   2-Phospho-D-glycerate-c0 => 3-Phosphoglycerate-c0  (c 8)
   Genes: HLX50_19700

48. 2,3-bisphospho-D-glycerate 2-phosphohydrolase (MNXR126095_c8)
   DPG-c0 + H2O-c0 => 2 H+-c0 + 3-Phosphoglycerate-c0 + Phosphate-c0  (c 8)
   Genes: HLX50_19700

49. 3-Phospho-D-erythronate hydro-lyase (MNXR108733_c8_r)
   Phosphoenol-4-deoxy-3-tetrulosonate-c0 + H2O-c0 => 3-Phospho-D-erythronate-c0  (c 8)

50. 3-Phospho-D-erythronate hydro-lyase (MNXR108733_c8)
   3-Phospho-D-erythronate-c0 => Phosphoenol-4-deoxy-3-tetrulosonate-c0 + H2O-c0  (c 8)
   Genes: HLX50_11745

Genes: HLX50_12095, HLX50_12885, HLX50_10420, HLX50_07105, HLX50_07185, HLX50_07970, HLX50_16125, HLX50_19530, HLX50_20155, HLX50_22685, HLX50_23205, HLX50_05565, HLX50_21970, HLX50_09425, HLX50_12020, HLX50_01315, HLX50_08790, HLX50_21035, HLX50_21900, HLX50_07235, HLX50_03260, HLX50_14990, HLX50_20295, HLX50_22670, HLX50_09280, HLX50_05355, HLX50_09775, HLX50_18945, HLX50_19225, HLX50_19700, HLX50_04480, HLX50_07790, HLX50_12035, HLX50_20835, HLX50_10965, HLX50_20565, HLX50_01260, HLX50_22225, HLX50_23180, HLX50_08110, HLX50_11745, HLX50_09170, HLX50_09540, HLX50_09810, HLX50_21315, HLX50_08390, HLX50_07855, HLX50_11865, HLX50_00995, HLX50_20590, HLX50_04270, HLX50_22380, HLX50_09790, HLX50_07270